A KEGG organism pathway
Organism: Klebsiella variicola At-22 (Prokaryotes > Bacteria > Enterobacteria > Klebsiella)
Projected from a reference pathway through KEGG orthologs, so not all of it need apply to this organism.

Genes
- Kvar_1867: AMP-dependent synthetase and ligase [K01897; EC 6.2.1.3]
- Kvar_4864: NAD(+) diphosphatase [K03426; EC 3.6.1.22]
- Kvar_3235: isocitrate dehydrogenase, NADP-dependent [K00031; EC 1.1.1.42]
- Kvar_3078: Catalase [K03781; EC 1.11.1.6]
- Kvar_2318: superoxide dismutase copper/zinc binding protein [K04565; EC 1.15.1.1]
- Kvar_2308: Superoxide dismutase [K04564; EC 1.15.1.1]
- Kvar_5001: Superoxide dismutase [K04564; EC 1.15.1.1]

The pathway described above: Peroxisome - Klebsiella variicola At-22
KEGG pathway kva04146
Class: Cellular Processes > Transport and catabolism
